Glyoxylate and dicarboxylate metabolism in Chlamydia trachomatis serovar E (strain E/11023)
Subsystem of Path2Models BMID000000142764, a genome-scale metabolic model of Chlamydia trachomatis serovar E (strain E/11023). It holds 8 reactions and 5 genes.
The model assigns no subsystems; reactions are grouped by the KEGG pathway of their KEGG reaction, so a group may be only a fragment of its pathway. Arrows are two-way because the pipeline did not curate directions.

- H2O + cis-aconitate(3-) ⇌ citrate in the intracellular. citrate hydro-lyase (cis-aconitate-forming) (EC 4.2.1.3, 4.2.1.4), no gene assigned.
- H2O + acetyl-CoA(4-) + oxaloacetate ⇌ H(+) + CoA + citrate in the intracellular. acetyl-CoA:oxaloacetate C-acetyltransferase (thioester-hydrolysing) (EC 2.3.3.1, 2.3.3.3, 4.1.3.7), no gene assigned.
- H2O + 10-formyltetrahydrofolate(2-) ⇌ H(+) + formate + (6S)-5,6,7,8-tetrahydrofolate in the intracellular. 10-Formyltetrahydrofolate amidohydrolase (EC 3.5.1.10), no gene assigned.
- (6R)-5,10-methylenetetrahydrofolate + H2O + glycine ⇌ L-serine + (6S)-5,6,7,8-tetrahydrofolate in the intracellular. 5,10-Methylenetetrahydrofolate:glycine hydroxymethyltransferase (EC 2.1.2.1), encoded by E11023_02250 or MetaCyc_GJU4_458_MONOMER.
- L-serine + glyoxylate ⇌ glycine + 3-hydroxypyruvate in the intracellular. L-Serine:glyoxylate aminotransferase (EC 2.6.1.45), encoded by E11023_02250.
- glycine + (6S)-5,6,7,8-tetrahydrofolate + NAD(+) ⇌ NADH(2-) + CO(2) + NH4(+) + (6R)-5,10-methylenetetrahydrofolate in the intracellular. glycine synthase (EC 1.4.4.2, 1.8.1.4, 2.1.2.10), encoded by E11023_01455 or MetaCyc_GJU4_588_MONOMER.
- H(+) + NADH(2-) + oxaloacetate ⇌ NAD(+) + (S)-malate in the intracellular. (S)-malate:NAD+ oxidoreductase (EC 1.1.1.299, 1.1.1.37, 1.1.1.38), encoded by E11023_01965.
- 2 H2O + dioxygen ⇌ 2 hydrogen peroxide in the intracellular. hydrogen-peroxide:hydrogen-peroxide oxidoreductase (EC 1.11.1.21, 1.11.1.6), no gene assigned.